Ascorbate and aldarate metabolism in Bacillus subtilis subsp. subtilis str. 168
Subsystem of Bacillus subtilis subsp. subtilis str. 168_GCF_000009045.1.seed (wupeng1998/PEAR), a genome-scale metabolic model of Bacillus subtilis subsp. subtilis str. 168. It holds 4 reactions and 3 genes.
The model file names no subsystems; reactions are grouped by the subsystem or pathway that their identifiers have in BiGG, VMH, KEGG or MetaCyc, so a group may be only a fragment of its pathway.

- D-Mucic acid -> H2O + 5-Dehydro-4-deoxy-D-glucarate in the cytosol. galactarate hydro-lyase (5-dehydro-4-deoxy-D-glucarate-forming) (EC 4.2.1.42), encoded by garD [NP_388133.2].
- H+ + 5-Dehydro-4-deoxy-D-glucarate -> H2O + CO2 + 2,5-Dioxopentanoate in the cytosol. 5-Dehydro-4-deoxy-D-glucarate hydro-lyase (decarboxylating) (EC 4.2.1.41), encoded by kdgD [NP_388128.2].
- D-Glucarate -> H2O + 2-Dehydro-3-deoxy-D-glucarate in the cytosol. D-glucarate hydro-lyase (EC 4.2.1.40), encoded by gudD [NP_388131.2].
- D-Glucarate -> H2O + 5-Dehydro-4-deoxy-D-glucarate in the cytosol. D-Glucarate hydro-lyase (EC 4.2.1.40), encoded by gudD [NP_388131.2].